One subsystem of Path2Models BMID000000141964, a genome-scale metabolic model of Cyanothece sp. (strain PCC 8802): 5 reactions and 8 genes.
The model assigns no subsystems; reactions are grouped by the KEGG pathway of their KEGG reaction, so a group may be only a fragment of its pathway. Arrows are two-way because the pipeline did not curate directions.

- H2O + 4-ammoniobutanal + NAD(+) <-> 2 H(+) + NADH(2-) + 4-aminobutanoate in the intracellular. 4-aminobutanal:NAD+ 1-oxidoreductase (EC 1.2.1.-, 1.2.1.19, 1.2.1.3), encoded by Cyan8802_0334 or Cyan8802_1556.
- H2O + 3-ammoniopropanal + NAD(+) <-> 2 H(+) + NADH(2-) + beta-alanine zwitterion in the intracellular. 3-aminopropanal:NAD+ oxidoreductase (EC 1.2.1.-, 1.2.1.19, 1.2.1.3, 1.2.1.5, 1.2.1.8), encoded by Cyan8802_0334 or Cyan8802_1556.
- H(+) + diphosphate(3-) + AMP + (R)-pantothenate <-> beta-alanine zwitterion + ATP + (R)-pantoate in the intracellular. (R)-Pantoate:beta-alanine ligase (AMP-forming) (EC 6.3.2.1), encoded by Cyan8802_1109 or MetaCyc_GJC3_1117_MONOMER.
- H(+) + L-aspartate(1-) <-> CO(2) + beta-alanine zwitterion in the intracellular. L-aspartate 1-carboxy-lyase (beta-alanine-forming) (EC 4.1.1.11, 4.1.1.15), encoded by Cyan8802_1864 or MetaCyc_GJC3_1876_MONOMER.
- H(+) + 5'-S-methyl-5'-thioadenosine + spermine(4+) <-> spermidine(3+) + S-adenosylmethioninaminium in the intracellular. S-adenosylmethioninamine:spermidine 3-aminopropyltransferase (EC 2.5.1.16, 2.5.1.22), encoded by Cyan8802_2046 or MetaCyc_GJC3_2059_MONOMER.

Subsystem: beta-Alanine metabolism